One subsystem of SRR9221957.asm1 (Gibbons-Lab/2021_microbiome_course_data), a genome-scale metabolic model of an organism or community that the file does not name: 51 reactions and 22 genes.
The model file names no subsystems; reactions are grouped by the subsystem or pathway that their identifiers have in BiGG, VMH, KEGG or MetaCyc, so a group may be only a fragment of its pathway.

1. Adenylate kinase (Inorganic triphosphate), EC 2.7.4.3
   AMP + Inorganic triphosphate <-> ADP + Diphosphate  (cytosol)
   Genes: k79_91_53

2. Adenylate kinase (Inorganic triphosphate)
   AMP + Inorganic triphosphate <-> ADP + Diphosphate  (cytosol)
   Genes: k79_91_53

3. NCAIR synthetase and NCAIR mutase
   5-amino-1-(5-phospho-D-ribosyl)imidazole + ATP + Bicarbonate -> 5-amino-1-(5-phospho-D-ribosyl)imidazole-4-carboxylate + ADP + H+ + Phosphate  (cytosol)
   Genes: k79_13_10 and k79_13_11

4. Aspartate carbamoyltransferase
   L-Aspartate + Carbamoyl phosphate -> N-Carbamoyl-L-aspartate + H+ + Phosphate  (cytosol)
   Genes: k79_57_46

5. ATP pyridoxal 5'-phosphotransferase
   ATP + Pyridoxamine -> ADP + Pyridoxamine 5'-phosphate + H+  (cytosol)
   Genes: k79_162_23

6. DTTP cytidine 5'-phosphotransferase
   Cytidine + DTTP <-> CMP + DTDP + H+  (cytosol)
   Genes: k79_26_48

7. NAD kinase dTTP
   DTTP + NAD+ <-> DTDP + NADP+ + H+  (cytosol)
   Genes: k79_34_2

8. CMP deaminase, EC 3.5.4.12
   CMP + H2O + H+ -> Ammonium + UMP  (cytosol)
   Genes: k79_20_16 or k79_30_12

9. CTP synthase  NH3, EC 6.3.4.2
   ATP + Ammonium + UTP -> ADP + CTP + 2 H+ + Phosphate  (cytosol)
   Genes: k79_100_1

10. Cytidine kinase (ATP)
   ATP + Cytidine -> ADP + CMP + H+  (cytosol)
   Genes: k79_26_48

11. Cytidine kinase (GTP)
   Cytidine + GTP -> CMP + GDP + H+  (cytosol)
   Genes: k79_26_48

12. Cytidylate kinase (dCMP,dGTP)
   Cytidine + DGTP <-> CMP + DGDP + H+  (cytosol)
   Genes: k79_26_48

13. DATP cytidine 5'-phosphotransferase
   Cytidine + DATP -> CMP + DADP + H+  (cytosol)
   Genes: k79_26_48

14. Deoxyadenosine kinase
   ATP + Deoxyadenosine -> ADP + DAMP + H+  (cytosol)
   Genes: k79_20_18 or k79_20_19

15. DATP uridine 5'-phosphotransferase
   DATP + Uridine -> DADP + UMP + H+  (cytosol)
   Genes: k79_26_48

16. DCTP cytidine 5'-phosphotransferase
   Cytidine + DCTP -> CMP + DCDP + H+  (cytosol)
   Genes: k79_26_48

17. ATP deoxyguanosine 5'-phosphotransferase
   ATP + Deoxyguanosine -> ADP + DGMP + H+  (cytosol)
   Genes: k79_20_18 or k79_20_19

18. DGTP uridine 5'-phosphotransferase
   DGTP + Uridine -> DGDP + UMP + H+  (cytosol)
   Genes: k79_26_48

19. Dihydoorotic acid dehydrogenase NAD
   (S)-Dihydroorotate + NAD+ -> H+ + NADH + Orotate  (cytosol)
   Genes: k79_57_41 and k79_57_42

20. Deoxyribokinase
   ATP + Deoxyribose -> 2-Deoxy-D-ribose 5-phosphate + ADP + H+  (cytosol)
   Genes: k79_30_46

21. DTTP uridine 5'-phosphotransferase
   DTTP + Uridine -> DTDP + UMP + H+  (cytosol)
   Genes: k79_26_48

22. DUTP cytidine 5'-phosphotransferase
   Cytidine + DUTP -> CMP + DUDP + H+  (cytosol)
   Genes: k79_26_48

23. DUTP uridine 5'-phosphotransferase
   DUTP + Uridine -> DUDP + UMP + H+  (cytosol)
   Genes: k79_26_48

24. Glutamyl-tRNA synthetase
   ATP + L-Glutamate + TRNA (Glu) -> AMP + L-Glutamyl-tRNA(Glu) + Diphosphate  (cytosol)
   Genes: k79_91_99

25. 5-Methylcytosine aminohydrolase, EC 3.5.4.1
   5-Methylcytosine + H2O + H+ -> Ammonium + Thymine  (cytosol)
   Genes: k79_20_16

26. Nucleoside triphosphate pyrophosphorylase (ditp)
   DITP(4-) + H2O -> DIMP C10H12N4O7P + Diphosphate + H+  (cytosol)
   Genes: k79_77_12

27. Nucleoside triphosphate pyrophosphorylase (xtp)
   H2O + XTP -> Diphosphate + Xanthosine 5'-phosphate + H+  (cytosol)
   Genes: k79_77_12

28. Nucleoside triphosphate pyrophosphorylase (dgtp)
   DGTP + H2O -> DGMP + Diphosphate + H+  (cytosol)
   Genes: k79_77_12

29. Nucleoside triphosphate pyrophosphorylase (gtp)
   GTP + H2O -> GMP + Diphosphate + H+  (cytosol)
   Genes: k79_77_12

30. Nucleoside triphosphate pyrophosphorylase (utp)
   H2O + UTP -> Diphosphate + UMP + H+  (cytosol)
   Genes: k79_77_12

31. Nucleoside triphosphate pyrophosphorylase (itp)
   H2O + ITP -> IMP + Diphosphate + H+  (cytosol)
   Genes: k79_77_12

32. Purine-nucleoside phosphorylase (Adenosine)
   Adenosine + Phosphate <-> Adenine + Alpha-D-Ribose 1-phosphate  (cytosol)
   Genes: k79_79_37

33. Purine-nucleoside phosphorylase (Deoxyadenosine)
   Deoxyadenosine + Phosphate <-> 2-Deoxy-D-ribose 1-phosphate + Adenine  (cytosol)
   Genes: k79_79_37

34. Deoxyuridine phosphorylase
   Deoxyuridine + Phosphate <-> 2-Deoxy-D-ribose 1-phosphate + Uracil  (cytosol)
   Genes: k79_79_37 or k79_79_50

35. Purine-nucleoside phosphorylase (Deoxyguanosine)
   Deoxyguanosine + Phosphate <-> 2-Deoxy-D-ribose 1-phosphate + Guanine  (cytosol)
   Genes: k79_79_37

36. Purine-nucleoside phosphorylase (Deoxyinosine)
   Deoxyinosine + Phosphate <-> 2-Deoxy-D-ribose 1-phosphate + Hypoxanthine  (cytosol)
   Genes: k79_79_37

37. Purine-nucleoside phosphorylase (Inosine)
   Inosine + Phosphate <-> Hypoxanthine + Alpha-D-Ribose 1-phosphate  (cytosol)
   Genes: k79_79_37

38. Purine-nucleoside phosphorylase (Xanthosine)
   Phosphate + Xanthosine <-> Alpha-D-Ribose 1-phosphate + Xanthine  (cytosol)
   Genes: k79_79_37

39. Pyrimidine-nucleoside phosphorylase (cytosine)
   Cytidine + Phosphate <-> Cytosine + Alpha-D-Ribose 1-phosphate  (cytosol)
   Genes: k79_79_50

40. Purine-nucleoside phosphorylase (Guanosine)
   Guanosine + Phosphate -> Guanine + Alpha-D-Ribose 1-phosphate  (cytosol)
   Genes: k79_79_37

41. Pyrimidine-nucleoside phosphorylase (uracil)
   Phosphate + Uridine -> Alpha-D-Ribose 1-phosphate + Uracil  (cytosol)
   Genes: k79_79_50

42. Thymidine kinase (ATP:thymidine)
   ATP + Thymidine -> ADP + DTMP + H+  (cytosol)
   Genes: k79_57_1

43. UTP cytidine 5'-phosphotransferase
   Cytidine + UTP -> CMP + UDP + H+  (cytosol)
   Genes: k79_26_48

44. DCTP uridine 5'-phosphotransferase
   DCTP + Uridine -> DCDP + UMP + H+  (cytosol)
   Genes: k79_26_48

45. UTP uridine 5'-phosphotransferase
   Uridine + UTP -> UDP + UMP + H+  (cytosol)
   Genes: k79_26_48

46. Uridine kinase (ATP:Uridine)
   ATP + Uridine -> ADP + UMP + H+  (cytosol)
   Genes: k79_26_48

47. Uridine kinase (GTP:Uridine)
   GTP + Uridine -> GDP + UMP + H+  (cytosol)
   Genes: k79_26_48

48. Uridine kinase (ITP:Uridine)
   ITP + Uridine -> IDP + UMP + H+  (cytosol)
   Genes: k79_26_48

49. ITP cytidine 5'-phosphotransferase
   Cytidine + ITP -> CMP + IDP + H+  (cytosol)
   Genes: k79_79_68

50. Deoxyuridine kinase (ATP:Deoxyuridine)
   ATP + Deoxyuridine -> ADP + DUMP + H+  (cytosol)
   Genes: k79_57_1

51. 5'-nucleotidase (dUMP)
   DUMP + H2O -> Deoxyuridine + Phosphate  (cytosol)
   Genes: k79_116_22 or k79_57_1

Subsystem: Nucleotide Metabolism